One subsystem of 2702.457 (emmamglass/bacterialvaginosis_interactions), a genome-scale metabolic model of Gardnerella vaginalis: 6 reactions and 8 genes.
The model file names no subsystems; reactions are grouped by the subsystem or pathway that their identifiers have in BiGG, VMH, KEGG or MetaCyc, so a group may be only a fragment of its pathway.
The model names genes by KEGG entries, such as gva:HMPREF0424_0918. These are probably homologs, not this organism's own genes.

reaction | equation | compartment | EC | gene rule | PMID
GLUN | H2O + L-Glutamine -> NH3 + L-Glutamate | cytosol | 3.5.1.2, 3.5.1.38, 6.3.5.4 | haxi:HAALTHF_04080n or gva:HMPREF0424_0918 or gva:HMPREF0424_0917 | -
Glucosamine--Fructose-6-Phosphate Aminotransferase (Isomerizing) | L-Glutamine + D-fructose-6-phosphate <-> L-Glutamate + D-Glucosamine phosphate | cytosol | 2.6.1.16 | gva:HMPREF0424_1065 | -
ALT | 2-Oxoglutarate + L-Alanine <-> Pyruvate + L-Glutamate | cytosol | 2.6.1.2 | gva:HMPREF0424_1311 or gva:HMPREF0424_0819 | -
(S)-1-Pyrroline-5-Carboxylate:Nadp+ Oxidoreductase | 2 H2O + NADP + 1-Pyrroline-5-carboxylate <-> NADPH + L-Glutamate + H+ | cytosol | 1.5.1.12 | - | -
ARGSS | Citrulline + ATP + L-Aspartate -> PPi + AMP + 2 H+ + L-Argininosuccinate | cytosol | 6.3.4.5 | gvh:HMPREF9231_0963 | -
2-(Nomega-L-arginino)succinate arginine-lyase (fumarate-forming) | L-Argininosuccinate <-> L-Arginine + Fumarate | cytosol | 4.3.2.1 | gva:HMPREF0424_0675 | -

Subsystem: Alanine, aspartate and glutamate metabolism